One subsystem of Oscillatoria-nigro-viridis (paromita98/RECONSTRUCTION-OF-GENOME-SCALE-METABOLIC-MODEL), a genome-scale metabolic model of an organism or community that the file does not name: 5 reactions and 1 gene.

1. 3-Oxopropanoate:NAD+ oxidoreductase (decarboxylating, CoA-acetylating), EC 1.2.1.18
   NAD + CoA + 3-Oxopropanoate → CO2 + NADH + Acetyl-CoA  (cytosol)

2. 3-Oxopropanoate:NADP+ oxidoreductase (decarboxylating, CoA-acetylating), EC 1.2.1.18
   NADP + CoA + 3-Oxopropanoate → CO2 + NADPH + Acetyl-CoA  (cytosol)

3. 3-oxopropanoate:NADP+ oxidoreductase (CoA-malonylating), EC 1.2.1.18
   NADP + CoA + 3-Oxopropanoate ⇌ H+ + NADPH + Malonyl-CoA  (cytosol)

4. L-Alanine:3-oxopropanoate aminotransferase, EC 2.6.1.18
   L-Alanine + 3-Oxopropanoate ⇌ Pyruvate + beta-Alanine  (cytosol)
   Genes: NC_019729_1_5889729_5891018

5. L-Alanine:3-oxopropanoate aminotransferase, EC 2.6.1.18
   L-Alanine + 3-Oxo-2-methylpropanoate ⇌ Pyruvate + L-3-Amino-isobutyrate  (cytosol)
   Genes: NC_019729_1_5889729_5891018

Subsystem: beta-alanine degradation II